One subsystem of Lactobacillus casei BL23 (Tjmoutinho/Lactobacillus), a genome-scale metabolic model of Lacticaseibacillus casei BL23: 11 reactions and 7 genes.
The model file names no subsystems; reactions are grouped by the subsystem or pathway that their identifiers have in BiGG, VMH, KEGG or MetaCyc, so a group may be only a fragment of its pathway.

1. 5-methyltetrahydrofolate:NADP+ oxidoreductase, EC 1.5.1.20
   NADP + 5-Methyltetrahydrofolate <=> NADPH + H+ + 5-10-Methylenetetrahydrofolate  (cytosol)
   Genes: 543734_._4_._peg_._646

2. 5,10-methylenetetrahydrofolate:NADP+ oxidoreductase, EC 1.5.1.5
   NADP + 5-10-Methylenetetrahydrofolate <=> NADPH + 5-10-Methenyltetrahydrofolate  (cytosol)
   Genes: 543734_._4_._peg_._1762 and 543734_._4_._peg_._1762

3. 5,10-Methenyltetrahydrofolate 5-hydrolase(decyclizing), EC 3.5.4.9
   H2O + 5-10-Methenyltetrahydrofolate <=> H+ + 10-Formyltetrahydrofolate  (cytosol)
   Genes: 543734_._4_._peg_._1589 or (543734_._4_._peg_._1762 and 543734_._4_._peg_._1762)

4. Formate:tetrahydrofolate ligase (ADP-forming), EC 6.3.4.3
   ATP + Formate + Tetrahydrofolate <=> ADP + Phosphate + 10-Formyltetrahydrofolate  (cytosol)
   Genes: 543734_._4_._peg_._1589

5. rxn03005, EC 2.1.2.2
   2 H+ + Tetrahydrofolate + N-Formyl-GAR <=> H2O + 5-10-Methenyltetrahydrofolate + GAR  (cytosol)
   Genes: 543734_._4_._peg_._1870

6. S-Aminomethyldihydrolipoylprotein:(6S)-tetrahydrofolate aminomethyltransferase (ammonia-forming), EC 2.1.2.10
   H2O + 5-10-Methenyltetrahydrofolate <=> H+ + 5-Formyltetrahydrofolate  (cytosol)
   Genes: 543734_._4_._peg_._1870

7. 5-Formyltetrahydrofolate:L-glutamate N-formiminotransferase, EC 2.1.2.5
   L-Glutamate + 5-Formyltetrahydrofolate <=> H+ + Tetrahydrofolate + N-Formyl-L-glutamate  (cytosol)
   Genes: 543734_._4_._peg_._1747

8. 5,6,7,8-Tetrahydrofolate:NADP+ oxidoreductase, EC 1.5.1.3
   NADP + Tetrahydrofolate <=> NADPH + H+ + Dihydrofolate  (cytosol)
   Genes: 543734_._4_._peg_._1514

9. Dihydrofolate:NADP+ oxidoreductase, EC 1.5.1.3
   NADP + Dihydrofolate <=> NADPH + H+ + Folate  (cytosol)
   Genes: 543734_._4_._peg_._1514

10. 5-Formyltetrahydrofolate cyclo-ligase (ADP-forming), EC 6.3.3.2
   ATP + 5-Formyltetrahydrofolate => ADP + Phosphate + 5-10-Methenyltetrahydrofolate  (cytosol)
   Genes: 543734_._4_._peg_._764

11. 5-methyltetrahydrofolate:NAD+ oxidoreductase, EC 1.5.1.20
   NAD + 5-Methyltetrahydrofolate <=> NADH + H+ + 5-10-Methylenetetrahydrofolate  (cytosol)
   Genes: 543734_._4_._peg_._646

Subsystem: One carbon pool by folate